Pathway: Styrene degradation - Legionella pneumophila subsp. pneumophila ATCC 43290 (serogroup 12)
KEGG pathway lpe00643
Organism: Legionella pneumophila subsp. pneumophila ATCC 43290 (serogroup 12) (Prokaryotes > Bacteria > other Gammaproteobacteria > Legionella)
Projected from a reference pathway through KEGG orthologs, so not all of it need apply to this organism.
Class: Metabolism > Xenobiotics biodegradation and metabolism

Reactions
* Homogentisate => 4-Maleylacetoacetate. Homogentisate + Oxygen <=> 4-Maleylacetoacetate (R02519, EC 1.13.11.5). Catalysed by homogentisate 1,2-dioxygenase: lp12_1222.
* 4-Maleylacetoacetate <=> 4-Fumarylacetoacetate (R03181, EC 5.2.1.2). Catalysed by maleylacetoacetate isomerase: lp12_2272.
* 4-Fumarylacetoacetate => Fumarate + Acetoacetate. Acetoacetate + Fumarate <=> 4-Fumarylacetoacetate + H2O (R01364, EC 3.7.1.2). Catalysed by fumarylacetoacetate (FAA) hydrolase: lp12_2271.
* Acrylamide => Acrylic acid. Acrylic acid + Ammonia <=> Acrylamide + H2O (R05551, EC 3.5.1.4). Catalysed by amidase: lp12_2348, lp12_2842.
* 2-Phenylacetamide => Phenylacetic acid. 2-Phenylacetamide + H2O <=> Phenylacetic acid + Ammonia (R02540, EC 3.5.1.4). Catalysed by amidase: lp12_2348, lp12_2842.
